860.14 (emmamglass/ProbioticsAndWomensHealth): Glucosinolate biosynthesis
Organism: Fusobacterium periodonticum
6 reactions and 1 gene.
The model file names no subsystems; reactions are grouped by the subsystem or pathway that their identifiers have in BiGG, VMH, KEGG or MetaCyc, so a group may be only a fragment of its pathway.
The model names genes by KEGG entries, such as fpd:CTM68_04225. These are probably homologs, not this organism's own genes.

1. 2-(2'-methylthio)ethylmalate hydroxymutase, EC 5.4.4.-
   2-(2'-Methylthio)ethylmalate <=> 3-(2'-Methylthio)ethylmalate  (cytosol)
   Genes: fpd:CTM68_04225

2. 2-(3'-methylthio)heptylmalate hydroxymutase, EC 5.4.4.-
   2-(7'-Methylthio)heptylmalate <=> 3-(7'-Methylthio)heptylmalate  (cytosol)
   Genes: fpd:CTM68_04225

3. 2-(3'-methylthio)butylmalate hydroxymutase, EC 5.4.4.-
   2-(4'-Methylthio)butylmalate <=> 3-(4'-Methylthio)butylmalate  (cytosol)
   Genes: fpd:CTM68_04225

4. 2-(3'-methylthio)pentylmalate hydroxymutase, EC 5.4.4.-
   2-(5'-Methylthio)pentylmalate <=> 3-(5'-Methylthio)pentylmalate  (cytosol)
   Genes: fpd:CTM68_04225

5. 2-(3'-methylthio)hexylmalate hydroxymutase, EC 5.4.4.-
   2-(6'-Methylthio)hexylmalate <=> 3-(6'-Methylthio)hexylmalate  (cytosol)
   Genes: fpd:CTM68_04225

6. 2-(3'-methylthio)propylmalate hydroxymutase, EC 5.4.4.-
   2-(3'-Methylthio)propylmalate <=> 3-(3'-Methylthio)propylmalate  (cytosol)
   Genes: fpd:CTM68_04225